290338.8 (emmamglass/ProbioticsAndWomensHealth): Glycerolipid metabolism
Organism: Citrobacter koseri ATCC BAA-895
7 reactions and 12 genes.
The model file names no subsystems; reactions are grouped by the subsystem or pathway that their identifiers have in BiGG, VMH, KEGG or MetaCyc, so a group may be only a fragment of its pathway.
Identifiers like klw:DA718_03860 are KEGG genes, often of other species, which seem to stand in for this genome's matching genes.

reaction | equation | compartment | EC | gene rule | PMID
propane-1,3-diol:NAD+ 1-oxidoreductase | 1,3-Propanediol + NAD <=> 3-Hydroxypropanal + NADH + H+ | cytosol | 1.1.1.202 | klw:DA718_03860 | -
Monoacylglycerol Acylhydrolase | Glyceride + H2O <=> Carboxylic acid + H+ + Glycerol | cytosol | 3.1.1.23, 3.1.1.79 | btz:BTL_1342 or tra:Trad_1870 | -
Glycerol:Nad+ 2-Oxidoreductase | Glycerol + NAD <=> NADH + H+ + Glycerone | cytosol | 1.1.1.6 | pser:ABRG53_0109 or cko:CKO_04473 or cko:CKO_03049 | -
ATP:glycerone phosphotransferase | ATP + Glycerone <=> ADP + H+ + Glycerone-phosphate | cytosol | 2.7.1.29 | cko:CKO_04479 | -
ATP:glycerol 3-phosphotransferase | ATP + Glycerol <=> ADP + H+ + Glycerol-3-phosphate | cytosol | 2.7.1.30 | cko:CKO_03072 | -
Phosphatidylglycerol:Membrane-Derived-Oligosaccharide-D-Glucose Glycerophosphotransferase | Diglucosyl-diacylglycerol + Phosphatidylglycerol <=> Glycerophosphoglycoglycerolipid + 1,2-Diacyl-sn-glycerol | cytosol | 2.7.8.20 | mph:MLP_15650 or emar:D1013_12115 | -
ATP:1,2-diacylglycerol 3-phosphotransferase | 1,2-Diacyl-sn-glycerol + ATP <=> 1,2-diacyl-sn-glycerol 3-phosphate + ADP + H+ | cytosol | 2.7.1.107 | pswu:SY83_02380 or cko:CKO_03873 | -

Genes: pswu:SY83_02380, cko:CKO_03873, pser:ABRG53_0109, cko:CKO_04473, cko:CKO_03049, klw:DA718_03860, btz:BTL_1342, tra:Trad_1870, mph:MLP_15650, emar:D1013_12115, cko:CKO_04479, cko:CKO_03072